EMBL GEMs Salmonella enterica subsp enterica serovar Typhimurium str LT2: Glyoxylate Metabolism
Organism: Salmonella enterica subsp enterica serovar Typhimurium str LT2
4 reactions and 5 genes.
The model file names no subsystems; reactions are grouped by the subsystem or pathway that their identifiers have in BiGG, VMH, KEGG or MetaCyc, so a group may be only a fragment of its pathway.

1. Glyoxalate carboligase (GLXCL), EC 4.1.1.47
   2 Glyoxylate + H+ -> 2-Hydroxy-3-oxopropanoate + CO2  (cytosol)
   Genes: NP_459512.1

2. Glycerate kinase (GLYCK), EC 2.7.1.31
   ATP + (R)-Glycerate -> 3-Phospho-D-glycerate + ADP + H+  (cytosol)
   Genes: NP_459520.1 or NP_462160.1

3. Glycolate dehydrogenase (NAD) (GLYCLTDx), EC 1.1.1.79
   Glyoxylate + H+ + NADH -> Glycolate + NAD+  (cytosol)
   Genes: NP_460106.1 or NP_462547.1

4. Glycolate dehydrogenase (NADP) (GLYCLTDy), EC 1.1.1.79
   Glyoxylate + H+ + NADPH -> Glycolate + NADP+  (cytosol)
   Genes: NP_460106.1 or NP_462547.1